Enterobacter-Hormaechei (paromita98/RECONSTRUCTION-OF-GENOME-SCALE-METABOLIC-MODEL): 1,3-dichlorobenzene degradation
Organism: Enterobacter hormaechei
4 reactions.

1. rxn04646, EC 1.14.12.26
   H+ + O2 + NADH + Trichlorobenzene A → NAD + 3,4,6-Trichloro-cis-1,2-dihydroxycyclohexa-3,5-diene  (cytosol)
   KEGG R06831; MetaNetX MNXR110576

2. rxn04671, EC 1.14.12.26
   H+ + O2 + NADH + Chlorobenzene → NAD + 3-Chloro-cis-1,2-dihydroxycyclohexa-3,5-diene  (cytosol)
   KEGG R06856; MetaNetX MNXR110595

3. RXN-9853, EC 1.14.12.26
   H+ + O2 + NADH + 1,3-Dichlorobenzene → NAD + (1R,2S)-3,5-dichlorocyclohexa-3,5-diene-1,2-diol  (cytosol)

4. RXN-9878, EC 1.14.12.26
   H+ + O2 + NADH + o-Dichlorobenzene → NAD + (1R,2S)-3,4-dichlorocyclohexa-3,5-diene-1,2-diol  (cytosol)